Path2Models BMID000000141371: Biosynthesis of unsaturated fatty acids
Organism: Nitrosococcus watsoni (strain C-113)
12 reactions and 14 genes.
The model assigns no subsystems; reactions are grouped by the KEGG pathway of their KEGG reaction, so a group may be only a fragment of its pathway. Arrows are two-way because the pipeline did not curate directions.

1. R07765 (MNXR1839_i), EC 1.3.1.93
   H(+) + NADH(2-) + (2E)-Octadecenoyl-[acp] <-> Octadecanoyl-[acyl-carrier protein] + NAD(+)  (intracellular)
   Genes: Nwat_1346

2. Acyl-[acyl-carrier-protein],hydrogen-donor:oxygen oxidoreductase (MNXR59480_i), EC 1.14.19.2
   Oleoyl-[acyl-carrier protein] + 2 H2O + an oxidized electron acceptor <-> Octadecanoyl-[acyl-carrier protein] + AH2 + dioxygen  (intracellular)
   Genes: Nwat_0313 or Nwat_0475

3. steroyl-CoA,hydrogen-donor:oxygen oxidoreductase (MNXR14994_i), EC 1.14.19.1
   2 H(+) + 2 ferrocytochrome b5 + stearoyl-CoA(4-) + dioxygen <-> 2 ferricytochrome b5 + 2 H2O + oleoyl-CoA(4-)  (intracellular)
   Genes: Nwat_0313 or Nwat_0475 or MetaCyc_GHXU_319_MONOMER or MetaCyc_GHXU_482_MONOMER

4. Oleoyl-CoA hydrolase (MNXR1991_i), EC 3.1.2.-, 3.1.2.2, 3.1.2.20
   H2O + oleoyl-CoA(4-) <-> H(+) + CoA + oleate  (intracellular)
   Genes: Nwat_2672

5. R07764 (MNXR148_i), EC 4.2.1.134
   H2O + (2E)-Octadecenoyl-[acp] <-> 3-Hydroxyoctadecanoyl-[acp]  (intracellular)
   Genes: Nwat_2292

6. R07763 (MNXR192_i), EC 1.1.1.100
   H(+) + 3-Oxostearoyl-[acp] + NADPH <-> 3-Hydroxyoctadecanoyl-[acp] + NADP(+)  (intracellular)
   Genes: Nwat_1460

7. R07759 (MNXR60504_i), EC 1.1.1.-, 1.1.1.211, 1.1.1.330
   H(+) + 3-oxooctadecanoyl-CoA(4-) + NADPH <-> 3-hydroxyoctadecanoyl-CoA(4-) + NADP(+)  (intracellular)
   Genes: Nwat_1460

8. R07762 (MNXR36453_i), EC 2.3.1.179, 2.3.1.199, 2.3.1.41
   CO(2) + 3-Oxostearoyl-[acp] + holo-[acyl-carrier protein] <-> carboxyacetyl-[acyl-carrier protein] + palmitoyl-[acyl-carrier protein]  (intracellular)
   Genes: Nwat_1458 or Nwat_1338

9. R07951 (MNXR44311_i), EC 4.2.1.-
   H2O + (2E,6Z,9Z,12Z,15Z,18Z)-Tetracosahexa-2,6,9,12,15,18-enoyl-CoA <-> (6Z,9Z,12Z,15Z,18Z)-3-Hydroxytetracosapenta-6,9,12,15,18-enoyl-CoA  (intracellular)
   Genes: Nwat_1383 or Nwat_2284

10. Palmitoyl-CoA hydrolase (MNXR1988_i), EC 3.1.2.2, 3.1.2.22
   H2O + palmitoyl-CoA <-> H(+) + palmitate + CoA  (intracellular)
   Genes: Nwat_2286 or Nwat_2672 or Nwat_2285

11. Stearoyl-CoA hydrolase (MNXR1990_i), EC 3.1.2.2, 3.1.2.20
   H2O + stearoyl-CoA(4-) <-> H(+) + CoA + stearate  (intracellular)
   Genes: Nwat_2672

12. R07935 (MNXR44302_i), EC 4.2.1.-, 4.2.1.74
   H2O + (2E,6Z,9Z,12Z,15Z,18Z,21Z)-Tetracosahepta-2,6,9,12,15,18,21-enoyl- CoA <-> (6Z,9Z,12Z,15Z,18Z,21Z)-3-Hydroxytetracosahexa-6,9,12,15,18,21- enoyl-CoA  (intracellular)
   Genes: Nwat_1383 or Nwat_2284